AGORA2 Acinetobacter baumannii WC 692: Others
Organism: Acinetobacter baumannii WC 692
4 reactions and 8 genes.

1. Malonate decarboxylase (MALDC), EC 4.1.1.89
   Malonate + proton => Acetate + Carbon dioxide  (cytosol)
   Genes: unknown genes and ACINWC692_RS13705 and ACINWC692_RS13710 and ACINWC692_RS13690 and unknown gene and ACINWC692_RS13700
   MetaNetX MNXR8903

2. NADPH protein-disulfide oxidoreductase (PRODTHLOX)
   Nicotinamide adenine dinucleotide phosphate + Protein dithiol <=> proton + Nicotinamide adenine dinucleotide phosphate - reduced + Protein disulfide  (cytosol)
   Genes: ACINWC692_RS05935
   MetaNetX MNXR7442

3. Tricarballylate oxidase (TCBO)
   Ubiquinone-8 + Tricarballylate => cis-Aconitate + Ubiquinol-8  (cytosol)
   Genes: ACINWC692_RS15975 and ACINWC692_RS15980
   MetaNetX MNXR80843

4. Peptide-methionine thioredoxin-disulfide S-oxidoreductase (TRDOXOX)
   Water + Peptide-L-methionine + Oxidized thioredoxin <=> Peptide-L-methionine (R)-S-oxide + Reduced thioredoxin  (cytosol)
   Genes: ACINWC692_RS21890
   MetaNetX MNXR85179

Genes: ACINWC692_RS13705, ACINWC692_RS13710, ACINWC692_RS13690, ACINWC692_RS13700, ACINWC692_RS05935, ACINWC692_RS15975, ACINWC692_RS15980, ACINWC692_RS21890